target_model_Cluster16_nrps (kaist-sbml/gem): Teichoic Acid Biosynthesis
Organism: an organism or community that the file does not name
5 reactions.

1. glycerol-3-phosphate cytidylyltransferase (G3PCT), EC 2.7.7.39
   Glycerol 3-phosphate + CTP + H+ → Diphosphate + CDPglycerol  (cytoplasm)

2. glycerol teichoic acid synthesis (no sub, n=25) (TECA1S)
   UDP-N-acetyl-D-mannosamine + N-Acetyl-D-glucosamine + 25 CDPglycerol → glycerol teichoic acid (n=25), unlinked, unsubstituted + 25 CMP + 26 H+ + UDP  (cytoplasm)

3. glycerol techoic acid synthesis (D-ala, n=25) (TECA2S)
   25 D-Alanine + UDP-N-acetyl-D-mannosamine + N-Acetyl-D-glucosamine + 25 ATP + 25 CDPglycerol → glycerol teichoic acid (n=25), unlinked, D-ala substituted + 26 H+ + 25 Diphosphate + 25 AMP + UDP + 25 CMP  (cytoplasm)

4. glycerol teichoic acid synthesis (n=25, glucose sub) (TECA3S)
   UDP-N-acetyl-D-mannosamine + 25 UDPglucose + N-Acetyl-D-glucosamine + 25 CDPglycerol → 25 CMP + glycerol teichoic acid (n=25), unlinked, glucose substituted + 51 H+ + 26 UDP  (cytoplasm)

5. Tag O reaction for initiation of teichoic acid (TAGO)
   UDP-N-acetyl-D-glucosamine + 2 H2O → UMP + 2 H+ + N-Acetyl-D-glucosamine + Phosphate  (cytoplasm)